Chlorocyclohexane and chlorobenzene degradation in Haemophilus influenzae CGSHiCZ412602
Subsystem of 1295140.4 (emmamglass/PATHGENN), a genome-scale metabolic model of Haemophilus influenzae CGSHiCZ412602. It holds 4 reactions and 1 gene.
The model file names no subsystems; reactions are grouped by the subsystem or pathway that their identifiers have in BiGG, VMH, KEGG or MetaCyc, so a group may be only a fragment of its pathway.
Gene identifiers with a prefix, such as dia:Dtpsy_1592, appear to be sequence matches in KEGG and can belong to other species.

reaction | equation | compartment | EC | gene rule | PMID
rxn20040_c: 1,3,4,6-Tetrachloro-1,4-cyclohexadiene chlorohydrolase | 1,3,4,6-Tetrachloro-1,4-cyclohexadiene + H2O <=> H+ + Cl- + 2,4,5-Trichloro-2,5-cyclohexadiene-1-ol | cytosol | 3.8.1.5 | dia:Dtpsy_1592 | -
rxn20041_c: LINB2-RXN | 2,4,5-Trichloro-2,5-cyclohexadiene-1-ol + H2O <=> 2,5-Dichloro-2,5-cyclohexadiene-1,4-diol + H+ + Cl- | cytosol | 3.8.1.5 | dia:Dtpsy_1592 | -
rxn07484_c: beta-hexachlorocyclohexane halidohydrolase | beta-BHC + H2O <=> beta-2,3,4,5,6-Pentachlorocyclohexanol + H+ + Cl- | cytosol | 3.8.1.5 | dia:Dtpsy_1592 | -
rxn07485_c: beta-2,3,4,5,6-Pentachlorocyclohexanol halidohydrolase | H2O + beta-2,3,4,5,6-Pentachlorocyclohexanol <=> beta-2,3,5,6-Tetrachloro-1,4-cyclohexanediol + H+ + Cl- | cytosol | 3.8.1.5 | dia:Dtpsy_1592 | -